One subsystem of KBase model GCF_000024885.1, a genome-scale metabolic model of Sulfurospirillum deleyianum DSM 6946: 16 reactions and 16 genes.
The model file names no subsystems; reactions are grouped by the subsystem or pathway that their identifiers have in BiGG, VMH, KEGG or MetaCyc, so a group may be only a fragment of its pathway.

1. ATP:oxaloacetate carboxy-lyase (transphosphorylating;phosphoenolpyruvate-forming), EC 4.1.1.49
   ATP + Oxaloacetate => ADP + CO2 + Phosphoenolpyruvate  (cytosol)
   Genes: SDEL_RS03115
   KEGG R00341

2. ATP:pyruvate 2-O-phosphotransferase, EC 2.7.1.40
   ATP + Pyruvate <=> ADP + Phosphoenolpyruvate + H+  (cytosol)
   Genes: SDEL_RS02585
   KEGG R00200

3. 2-phospho-D-glycerate hydro-lyase (phosphoenolpyruvate-forming), EC 4.2.1.11
   2-Phospho-D-glycerate <=> H2O + Phosphoenolpyruvate  (cytosol)
   Genes: SDEL_RS11280
   KEGG R00658

4. D-Glyceraldehyde-3-phosphate:NAD+ oxidoreductase(phosphorylating), EC 1.2.1.12, 1.2.1.59
   NAD + Phosphate + Glyceraldehyde3-phosphate <=> NADH + H+ + 1,3-Bisphospho-D-glycerate  (cytosol)
   Genes: SDEL_RS02170
   KEGG R01061

5. ATP:3-phospho-D-glycerate 1-phosphotransferase, EC 2.7.2.3
   ATP + 3-Phosphoglycerate <=> ADP + 1,3-Bisphospho-D-glycerate  (cytosol)
   Genes: SDEL_RS02175
   KEGG R01512

6. 3-Phospho-D-glyceroyl phosphate phosphohydrolase, EC 3.6.1.7
   H2O + 1,3-Bisphospho-D-glycerate => Phosphate + H+ + 3-Phosphoglycerate  (cytosol)
   Genes: SDEL_RS05350
   KEGG R01515

7. 2-Phospho-D-glycerate 2,3-phosphomutase, EC 5.4.2.1, 5.4.2.11, 5.4.2.12
   2-Phospho-D-glycerate <=> 3-Phosphoglycerate  (cytosol)
   Genes: SDEL_RS09300
   KEGG R01518

8. (S)-Lactate:NAD+ oxidoreductase, EC 1.1.1.27
   NAD + L-Lactate <=> NADH + Pyruvate + H+  (cytosol)
   Genes: SDEL_RS01660
   KEGG R00703

9. pyruvate:thiamin diphosphate acetaldehydetransferase (decarboxylating), EC 1.2.4.1, 2.2.1.6, 4.1.1.1
   Pyruvate + TPP + H+ => CO2 + 2-Hydroxyethyl-ThPP  (cytosol)
   Genes: SDEL_RS06565 and SDEL_RS06570
   KEGG R00014

10. D-glyceraldehyde-3-phosphate aldose-ketose-isomerase, EC 5.3.1.1
   Glyceraldehyde3-phosphate <=> Glycerone-phosphate  (cytosol)
   Genes: SDEL_RS02180
   KEGG R01015

11. Ethanol:NAD+ oxidoreductase, EC 1.1.1.1, 1.1.1.71
   NAD + Ethanol <=> NADH + H+ + Acetaldehyde  (cytosol)
   Genes: SDEL_RS02915
   KEGG R00754

12. Acetaldehyde:NAD+ oxidoreductase, EC 1.2.1.3, 1.2.1.5
   H2O + NAD + Acetaldehyde => NADH + Acetate + 2 H+  (cytosol)
   Genes: SDEL_RS01590
   KEGG R00710

13. Acetate:CoA ligase (AMP-forming), EC 6.2.1.1
   ATP + CoA + Acetate <=> PPi + AMP + Acetyl-CoA + H+  (cytosol)
   Genes: SDEL_RS07940
   KEGG R00235

14. alpha-D-Glucose 1-phosphate 1,6-phosphomutase, EC 5.4.2.2, 5.4.2.5
   Glucose-1-phosphate <=> D-glucose-6-phosphate  (cytosol)
   Genes: SDEL_RS09105
   KEGG R08639

15. alpha-D-Glucose 6-phosphate ketol-isomerase, EC 5.1.3.15, 5.3.1.9
   D-glucose-6-phosphate <=> beta-D-Glucose 6-phosphate  (cytosol)
   Genes: SDEL_RS05650
   KEGG R02739

16. beta-D-Glucose 6-phosphate ketol-isomerase, EC 5.3.1.9
   beta-D-Glucose 6-phosphate <=> D-fructose-6-phosphate  (cytosol)
   Genes: SDEL_RS05650
   KEGG R03321

Subsystem: Glycolysis / Gluconeogenesis